Cardiolipin Biosynthesis CL(i-13:0/a-15:0/a-15:0/a-15:0) (SMP0055624, PW056541)

Organism: Homo sapiens
Category: Disease

Steps:
1. NADH + Dihydroxyacetone phosphate + Hydrogen Ion => NAD + Glycerol 3-phosphate; enzyme: Glycerol-3-phosphate dehydrogenase [NAD(+)], cytoplasmic (GPD1)
2. Isotridecanoyl-CoA + Glycerol 3-phosphate => Coenzyme A + LPA(i-13:0/0:0); enzyme: Glycerol-3-phosphate acyltransferase 1, mitochondrial (GPAM)
3. LPA(i-13:0/0:0) + Anteisopentadecanoyl-CoA => Coenzyme A + PA(i-13:0/a-15:0); enzyme: 1-acyl-sn-glycerol-3-phosphate acyltransferase epsilon (AGPAT5)
4. Cytidine triphosphate + PA(i-13:0/a-15:0) => CDP-DG(i-13:0/a-15:0) + Pyrophosphate; enzyme: Phosphatidate cytidylyltransferase 2 (CDS2); EC 2.7.7.41
5. CDP-DG(i-13:0/a-15:0) + Glycerol 3-phosphate => PGP(i-13:0/a-15:0) + Cytidine monophosphate; enzyme: CDP-diacylglycerol--glycerol-3-phosphate 3-phosphatidyltransferase, mitochondrial (PGS1); EC 2.7.8.5
6. PGP(i-13:0/a-15:0) + Water => PG(i-13:0/a-15:0) + Phosphate; enzyme: Phosphatidylglycerophosphatase and protein-tyrosine phosphatase 1 (PTPMT1)
7. PG(i-13:0/a-15:0) + CDP-DG(a-15:0/a-15:0) => Cytidine monophosphate + CL(i-13:0/a-15:0/a-15:0/a-15:0); enzyme: Cardiolipin synthase (CRLS1)

Linked pathways:
Glycolysis via Dihydroxyacetone phosphate

Proteins:
Phosphatidate cytidylyltransferase 2 (CDS2, O95674); Cardiolipin synthase (CRLS1, Q9UJA2); CDP-diacylglycerol--glycerol-3-phosphate 3-phosphatidyltransferase, mitochondrial (PGS1, Q32NB8); Glycerol-3-phosphate acyltransferase 1, mitochondrial (GPAM, Q9HCL2); Glycerol-3-phosphate dehydrogenase [NAD(+)], cytoplasmic (GPD1, P21695); Phosphatidylglycerophosphatase and protein-tyrosine phosphatase 1 (PTPMT1, Q8WUK0); 1-acyl-sn-glycerol-3-phosphate acyltransferase epsilon (AGPAT5, Q9NUQ2)

Metabolites:
Anteisopentadecanoyl-CoA; CDP-DG(a-15:0/a-15:0); CDP-DG(i-13:0/a-15:0); CL(i-13:0/a-15:0/a-15:0/a-15:0); Coenzyme A; Cytidine monophosphate; Cytidine triphosphate; Dihydroxyacetone phosphate; Glycerol 3-phosphate; Hydrogen Ion; Isotridecanoyl-CoA; LPA(i-13:0/0:0); NAD; NADH; PA(i-13:0/a-15:0); PG(i-13:0/a-15:0); PGP(i-13:0/a-15:0); Phosphate; Pyrophosphate; Water

Description:
Cardiolipin (CL) is an important component of the inner mitochondrial membrane where it constitutes about 20% of the total lipid composition. It is essential for the optimal function of numerous enzymes that are involved in mitochondrial energy metabolism. (Wikipedia) Cardiolipin biosynthesis occurs mainly in the mitochondria, but there also exists an alternative synthesis route for CDP-diacylglycerol that takes place in the endoplasmic reticulum. This second route may supplement this pathway. All membrane-localized enzymes are coloured dark green in the image. First, dihydroxyacetone phosphate (or glycerone phosphate) from glycolysis is used by the cytosolic enzyme glycerol-3-phosphate dehydrogenase [NAD(+)] to synthesize sn-glycerol 3-phosphate. Second, the mitochondrial outer membrane enzyme glycerol-3-phosphate acyltransferase esterifies an acyl-group to the sn-1 position of sn-glycerol 3-phosphate to form 1-acyl-sn-glycerol 3-phosphate (lysophosphatidic acid or LPA). Third, the enzyme 1-acyl-sn-glycerol-3-phosphate acyltransferase converts LPA into phosphatidic acid (PA or 1,2-diacyl-sn-glycerol 3-phosphate) by esterifying an acyl-group to the sn-2 position of the glycerol backbone. PA is then transferred to the inner mitochondrial membrane to continue cardiolipin synthesis. Fourth, magnesium-dependent phosphatidate cytidylyltransferase catalyzes the conversion of PA into CDP-diacylglycerol. Fifth, CDP-diacylglycerol--glycerol-3-phosphate 3-phosphatidyltransferase synthesizes phosphatidylglycerophosphate (PGP). Sixth, phosphatidylglycerophosphatase and protein-tyrosine phosphatase dephosphorylates PGP to form phosphatidylglycerol (PG). Last, cardiolipin synthase catalyzes the synthesis of cardiolipin by transferring a phosphatidyl group from a second CDP-diacylglycerol to PG. It requires a divalent metal cation cofactor. Newly synthesized cardiolipins undergo remodeling, a process carried out by the enzyme tafazzin. A mutated tafazzin gene disrupts this post-synthetic remodeling and causes Barth syndrome (BTHS), an X-linked human disease (PMID: 16973164). BTHS patients seem to lack acyl specificity and consequently, many potential cardiolipin species can exist (PMID: 16226238).

References:
PMID 16678169, PMID 21173190, PMID 22409430, PMID 18238778, PMID 16460752, PMID 24549054, PMID 7772607, PMID 14702039, PMID 17974005